Cardiolipin Biosynthesis CL(16:0/16:0/21:0/24:0) (SMP0223445)

Organism: Homo sapiens
Category: Metabolite Pathway / Metabolic

Reactions among these elements
1. Dihydroxyacetone phosphate + NADH => Glycerol 3-phosphate + NAD; catalysed by Glycerol-3-phosphate dehydrogenase [NAD(+)], cytoplasmic (GPD1)

Proteins
Glycerol-3-phosphate dehydrogenase [NAD(+)], cytoplasmic (GPD1, P21695); 1-Acyl-sn-glycerol-3-phosphate acyltransferase epsilon (AGPAT5, Q9NUQ2); Phosphatidate cytidylyltransferase 2 (CDS2, O95674); CDP-diacylglycerol--glycerol-3-phosphate 3-phosphatidyltransferase, mitochondrial (PGS1, Q32NB8); Phosphatidylglycerophosphatase and protein-tyrosine phosphatase 1 (PTPMT1, Q8WUK0); Cardiolipin synthase (CRLS1, Q9UJA2); Glycerol-3-phosphate acyltransferase

Genes in the diagram
GPAM

Metabolites
CDP-DG(14:0/14:0); CDP-DG(16:0/14:0); Coenzyme A; Cytidine monophosphate; Cytidine triphosphate; Dihydroxyacetone phosphate; Glycerol 3-phosphate; Hydrogen Ion; LysoPA(16:0/0:0); NAD; NADH; Oleoyl-CoA; PA(16:0/14:0); PG(16:0/16:0); PGP(16:0/14:0); Phosphate; Pyrophosphate; Tetradecanoyl-CoA ; Water

Summary
Cardiolipin (CL) is an important component of the inner mitochondrial membrane where it constitutes about 20% of the total lipid composition. It is essential for the optimal function of numerous enzymes that are involved in mitochondrial energy metabolism (Wikipedia). Cardiolipin biosynthesis occurs mainly in the mitochondria, but there also exists an alternative synthesis route for CDP-diacylglycerol that takes place in the endoplasmic reticulum. This second route may supplement this pathway. All membrane-localized enzymes are coloured dark green in the image. First, dihydroxyacetone phosphate (or glycerone phosphate) from glycolysis is used by the cytosolic enzyme glycerol-3-phosphate dehydrogenase [NAD(+)] to synthesize sn-glycerol 3-phosphate. Second, the mitochondrial outer membrane enzyme glycerol-3-phosphate acyltransferase esterifies an acyl-group to the sn-1 position of sn-glycerol 3-phosphate to form 1-acyl-sn-glycerol 3-phosphate (lysophosphatidic acid or LPA). Third, the enzyme 1-acyl-sn-glycerol-3-phosphate acyltransferase converts LPA into phosphatidic acid (PA or 1,2-diacyl-sn-glycerol 3-phosphate) by esterifying an acyl-group to the sn-2 position of the glycerol backbone. PA is then transferred to the inner mitochondrial membrane to continue cardiolipin synthesis. Fourth, magnesium-dependent phosphatidate cytidylyltransferase catalyzes the conversion of PA into CDP-diacylglycerol. Fifth, CDP-diacylglycerol--glycerol-3-phosphate 3-phosphatidyltransferase synthesizes phosphatidylglycerophosphate (PGP). Sixth, phosphatidylglycerophosphatase and protein-tyrosine phosphatase dephosphorylates PGP to form phosphatidylglycerol (PG). Last, cardiolipin synthase catalyzes the synthesis of cardiolipin by transferring a phosphatidyl group from a second CDP-diacylglycerol to PG. It requires a divalent metal cation cofactor.

References
PMID 16678169, PMID 21173190, PMID 22409430, PMID 16460752, PMID 24549054, PMID 7772607, PMID 14702039, PMID 17974005